One subsystem of Lactobacillus_SEED_model (SystemsBioinformatics/pub-data), a genome-scale metabolic model of Lactiplantibacillus plantarum WCFS1: 8 reactions and 9 genes.
The model file names no subsystems; reactions are grouped by the subsystem or pathway that their identifiers have in BiGG, VMH, KEGG or MetaCyc, so a group may be only a fragment of its pathway.

1. Nicotinamide amidohydrolase, EC 3.5.1.19, 3.5.1.4
   H2O + Nicotinamide => NH3 + Niacin  (cytosol_0)
   Genes: lp_2612
   Note: PROTEIN_ASSOCIATION:lp_2612

2. Nicotinate D ribonucleotide diphosphate phosphoribosyltransferase, EC 2.4.2.11
   PPi + Nicotinate ribonucleotide <=> PRPP + Niacin  (cytosol_0)
   Genes: lp_0565 or lp_2771
   Note: PROTEIN_ASSOCIATION:(lp_0565 or lp_2771)

3. Nicotinate nucleotide pyrophosphate phosphoribosyltransferase carboxylating, EC 2.4.2.19
   H+ + PRPP + Quinolinate => PPi + CO2 + Nicotinate ribonucleotide  (cytosol_0)
   Genes: lp_1139
   Note: PROTEIN_ASSOCIATION:lp_1139

4. ATP nicotinamide nucleotide adenylyltransferase, EC 2.7.7.1, 2.7.7.18
   ATP + Nicotinate ribonucleotide <=> PPi + Deamido-NAD  (cytosol_0)
   Genes: lp_1530 or lp_1530
   Note: PROTEIN_ASSOCIATION:(lp_1530 or lp_1530)

5. deamido NAD plus ammonia ligase AMP forming, EC 6.3.1.5, 6.3.5.1
   ATP + NH3 + Deamido-NAD => PPi + 2 H+ + NAD + AMP  (cytosol_0)
   Genes: lp_0566
   Note: PROTEIN_ASSOCIATION:lp_0566

6. ATP N ribosylnicotinamide 5 phosphotransferase, EC 2.7.1.22
   ATP + N-Ribosylnicotinamide <=> H+ + ADP + Nicotinamide ribonucleotide  (cytosol_0)
   Genes: lp_2031 or lp_0850
   Note: PROTEIN_ASSOCIATION:(lp_2031 or lp_0850)

7. ATP nicotinamide nucleotide adenylyltransferase, EC 2.7.7.1, 2.7.7.18
   ATP + Nicotinamide ribonucleotide <=> PPi + NAD  (cytosol_0)
   Genes: lp_1530
   Note: PROTEIN_ASSOCIATION:lp_1530

8. ATP NAD plus 2 phosphotransferase, EC 2.7.1.23
   ATP + NAD <=> H+ + ADP + NADP  (cytosol_0)
   Genes: lp_2222
   Note: PROTEIN_ASSOCIATION:lp_2222

Subsystem: Nicotinate and nicotinamide metabolism